A KEGG organism pathway
Organism: Synechococcus sp. NIES-970 (Prokaryotes > Bacteria > Cyanobacteriota > Picosynechococcus)
Genes are placed on KEGG's reference pathway by orthology. The organism may not use every step.
Only part of this genome's gene assignments is listed here.

Reaction sequence 1 (genes listed for only part of it)
1) L-Valine <=> 3-Methyl-2-oxobutanoic acid. L-Valine + 2-Oxoglutarate <=> 3-Methyl-2-oxobutanoic acid + L-Glutamate (R01214, EC 2.6.1.42). Catalysed by branched-chain amino acid aminotransferase: ilvE (NIES970_21070).
2) 3-Methyl-2-oxobutanoic acid => 2-Dehydropantoate. 5,10-Methylenetetrahydrofolate + 3-Methyl-2-oxobutanoic acid + H2O <=> Tetrahydrofolate + 2-Dehydropantoate (R01226, EC 2.1.2.11). Catalysed by 3-methyl-2-oxobutanoate hydroxymethyltransferase: panB (NIES970_18120).
3) 2-Dehydropantoate <=> (R)-Pantoate. Reaction R02472.
4) New starting compound: L-Aspartate => beta-Alanine. L-Aspartate <=> beta-Alanine + CO2 (R00489, EC 4.1.1.11). Catalysed by aspartate 1-decarboxylase: panD (NIES970_25980).
5) (R)-Pantoate + beta-Alanine => Pantothenate. ATP + (R)-Pantoate + beta-Alanine <=> AMP + Diphosphate + Pantothenate (R02473, EC 6.3.2.1). Catalysed by pantoate ligase / CMP/dCMP kinase: panC (NIES970_06820).

Further reactions
- D-4'-Phosphopantothenate => (R)-4'-Phosphopantothenoyl-L-cysteine. CTP + D-4'-Phosphopantothenate + L-Cysteine <=> CMP + Diphosphate + (R)-4'-Phosphopantothenoyl-L-cysteine (R04231, EC 6.3.2.5). Catalysed by phosphopantothenoylcysteine decarboxylase / phosphopantothenate---cysteine ligase: coaBC (NIES970_17220).
- (R)-4'-Phosphopantothenoyl-L-cysteine => Pantetheine 4'-phosphate. (R)-4'-Phosphopantothenoyl-L-cysteine <=> Pantetheine 4'-phosphate + CO2 (R03269, EC 4.1.1.36). Catalysed by phosphopantothenoylcysteine decarboxylase / phosphopantothenate---cysteine ligase: coaBC.
- Pantothenate => D-4'-Phosphopantothenate. ATP + Pantothenate <=> ADP + D-4'-Phosphopantothenate (R03018, EC 2.7.1.33). Catalysed by type III pantothenate kinase: NIES970_25000.
- Dephospho-CoA => CoA. ATP + Dephospho-CoA <=> ADP + CoA (R00130, EC 2.7.1.24). Catalysed by dephospho-CoA kinase: coaE_2 (NIES970_24110).
- CoA + Apo-[acyl-carrier protein] => Acyl-carrier protein + Adenosine 3',5'-bisphosphate. CoA + Apo-[acyl-carrier protein] <=> Adenosine 3',5'-bisphosphate + Acyl-carrier protein (R01625, EC 2.7.8.-). Catalysed by 4'-phosphopantetheinyl transferase: hetI (NIES970_15670).
- Pyruvate => (S)-2-Acetolactate. (S)-2-Acetolactate + CO2 <=> 2 Pyruvate (R00226, EC 2.2.1.6). Catalysed by acetolactate synthase I/II/III large subunit: ilvB_1 (NIES970_23900), ilvB_2 (NIES970_27130); acetolactate synthase I/III small subunit: ilvN (NIES970_24190).
- (S)-2-Acetolactate => (R)-2,3-Dihydroxy-3-methylbutanoate. (R)-2,3-Dihydroxy-3-methylbutanoate + NADP+ <=> (S)-2-Acetolactate + NADPH + H+ (R04439, EC 1.1.1.86). Catalysed by ketol-acid reductoisomerase: ilvC (NIES970_14960).
- (R)-2,3-Dihydroxy-3-methylbutanoate => 3-Methyl-2-oxobutanoic acid. (R)-2,3-Dihydroxy-3-methylbutanoate <=> 3-Methyl-2-oxobutanoic acid + H2O (R04441, EC 4.2.1.9). Catalysed by dihydroxy-acid dehydratase: ilvD (NIES970_00770).
- Pantetheine => Pantetheine 4'-phosphate. ATP + Pantetheine <=> ADP + Pantetheine 4'-phosphate (R02971, EC 2.7.1.33). Catalysed by type III pantothenate kinase: NIES970_25000.
- N-((R)-Pantothenoyl)-L-cysteine => (R)-4'-Phosphopantothenoyl-L-cysteine. ATP + N-((R)-Pantothenoyl)-L-cysteine <=> ADP + (R)-4'-Phosphopantothenoyl-L-cysteine (R04391, EC 2.7.1.33). Catalysed by type III pantothenate kinase: NIES970_25000.

Name of this pathway: Pantothenate and CoA biosynthesis - Synechococcus sp. NIES-970
KEGG pathway synn00770
Class: Metabolism > Metabolism of cofactors and vitamins

Modules complete in this genome
- Valine/isoleucine biosynthesis, pyruvate => valine / 2-oxobutanoate => isoleucine (M00019)
